Lactobacillus rhamnosus strain Lrh11 (Tjmoutinho/Lactobacillus): Porphyrin and chlorophyll metabolism
Organism: Lacticaseibacillus rhamnosus
14 reactions and 3 genes.
The model file names no subsystems; reactions are grouped by the subsystem or pathway that their identifiers have in BiGG, VMH, KEGG or MetaCyc, so a group may be only a fragment of its pathway.

1. L-Glutamate:tRNA(Glu) ligase (AMP-forming) (rxn06937_c), EC 6.1.1.17, 6.1.1.24
   ATP + L-Glutamate + tRNA-Glu => PPi + AMP + H+ + L-Glutamyl-tRNA-Glu  (cytosol)
   Genes: 47715_._148_._peg_._2703

2. Coproporphyrinogen:oxygen oxidoreductase(decarboxylating) (rxn02303_c), EC 1.3.3.3
   O2 + 2 H+ + CoproporphyrinogenIII <=> 2 H2O + 2 CO2 + ProtoporphyrinogenIX  (cytosol)
   Genes: 47715_._148_._peg_._1929

3. protoheme ferro-lyase (protoporphyrin-forming) (rxn00224_c), EC 4.99.1.1
   Protoporphyrin + Fe2+ <=> Heme + 2 H+  (cytosol)
   Genes: 47715_._148_._peg_._2459

4. Nicotinate-nucleotide:dimethylbenzimidazole phospho-D-ribosyltransferase (rxn02897_c), EC 2.4.2.21
   Nicotinate ribonucleotide + Dimethylbenzimidazole => H+ + Niacin + alpha-Ribazole 5'-phosphate  (cytosol)

5. alpha-ribazole 5-phosphate phosphatase (rxn03150_c), EC 3.1.3.73
   H2O + alpha-Ribazole 5'-phosphate => Phosphate + alpha-Ribazole  (cytosol)

6. Adenosylcobalamin 5'-phosphate synthase (rxn03538_c), EC 2.7.8.26
   alpha-Ribazole + Adenosylcobinamide-GDP => H+ + GMP + Calomide  (cytosol)

7. Protoporphyrinogen-IX:oxygen oxidoreductase (rxn02304_c), EC 1.3.3.4
   6 H2O + 2 Protoporphyrin => 3 O2 + 2 ProtoporphyrinogenIX  (cytosol)

8. ATP:cobinamide Cobeta-adenosyltransferase (rxn05029_c), EC 2.5.1.17
   ATP + H+ + Cobinamide => Triphosphate + Adenosyl cobinamide  (cytosol)

9. Adenosyl cobinamide kinase (rxn03536_c), EC 2.7.1.156
   ATP + Adenosyl cobinamide => ADP + H+ + Adenosyl cobinamide phosphate  (cytosol)

10. Adenosyl cobinamide phosphate guanyltransferase (rxn03537_c), EC 2.7.7.62
   GTP + Adenosyl cobinamide phosphate => PPi + H+ + Adenosylcobinamide-GDP  (cytosol)

11. Uroporphyrinogen-III carboxy-lyase (rxn02288_c), EC 4.1.1.37
   4 CO2 + CoproporphyrinogenIII => 4 H+ + UroporphyrinogenIII  (cytosol)

12. S-Adenosyl-L-methionine:uroporphyrin-III C-methyltransferase (rxn02287_c), EC 2.1.1.107
   2 S-Adenosyl-L-methionine + UroporphyrinogenIII => 2 S-Adenosyl-homocysteine + H+ + Precorrin 2  (cytosol)

13. S-Adenosyl-L-methionine:uroporphyrin-III C-methyltransferase (rxn02774_c), EC 1.3.1.76
   NAD + Precorrin 2 => NADH + 2 H+ + Sirohydrochlorin  (cytosol)

14. S-Adenosyl-L-methionine:uroporphyrin-III C-methyltransferase (rxn02056_c), EC 4.99.1.4
   Sirohydrochlorin + Fe2+ => 2 H+ + Siroheme  (cytosol)

Genes: 47715_._148_._peg_._2703, 47715_._148_._peg_._1929, 47715_._148_._peg_._2459